One subsystem of KBase model GCF_001618885.1, a genome-scale metabolic model of Staphylococcus condimenti: 21 reactions and 25 genes.
The model file names no subsystems; reactions are grouped by the subsystem or pathway that their identifiers have in BiGG, VMH, KEGG or MetaCyc, so a group may be only a fragment of its pathway.

- ATP + Oxaloacetate -> ADP + CO2 + Phosphoenolpyruvate in the cytosol. ATP:oxaloacetate carboxy-lyase (transphosphorylating;phosphoenolpyruvate-forming) (EC 4.1.1.49), encoded by A4G25_RS00580.
- ATP + Pyruvate <-> ADP + Phosphoenolpyruvate + H+ in the cytosol. ATP:pyruvate 2-O-phosphotransferase (EC 2.7.1.40), encoded by A4G25_RS00990.
- 2-Phospho-D-glycerate <-> H2O + Phosphoenolpyruvate in the cytosol. 2-phospho-D-glycerate hydro-lyase (phosphoenolpyruvate-forming) (EC 4.2.1.11), encoded by A4G25_RS05525.
- NAD + L-Lactate <-> NADH + Pyruvate + H+ in the cytosol. (S)-Lactate:NAD+ oxidoreductase (EC 1.1.1.27), encoded by A4G25_RS05965 and A4G25_RS00685.
- Pyruvate + TPP + H+ -> CO2 + 2-Hydroxyethyl-ThPP in the cytosol. pyruvate:thiamin diphosphate acetaldehydetransferase (decarboxylating) (EC 1.2.4.1, 2.2.1.6, 4.1.1.1), encoded by A4G25_RS09380 or (A4G25_RS12390 and A4G25_RS12395) or (A4G25_RS04115 and A4G25_RS04120).
- Lipoamide + 2-Hydroxyethyl-ThPP <-> TPP + S-Acetyldihydrolipoamide in the cytosol. 2-(alpha-Hydroxyethyl)thiamine diphosphate:lipoamide (EC 1.2.4.1), encoded by A4G25_RS04115 and A4G25_RS04120.
- TPP + Acetaldehyde <-> 2-Hydroxyethyl-ThPP in the cytosol. rxn00544 (EC 4.1.1.1), encoded by A4G25_RS09380.
- Acetyl-CoA + Dihydrolipoamide <-> CoA + S-Acetyldihydrolipoamide in the cytosol. acetyl-CoA:enzyme N6-(dihydrolipoyl)lysine S-acetyltransferase (EC 2.3.1.12), encoded by A4G25_RS04110.
- 2-Phospho-D-glycerate <-> 3-Phosphoglycerate in the cytosol. 2-Phospho-D-glycerate 2,3-phosphomutase (EC 5.4.2.1, 5.4.2.11, 5.4.2.12), encoded by A4G25_RS10585 or A4G25_RS05530.
- ATP + 3-Phosphoglycerate <-> ADP + 1,3-Bisphospho-D-glycerate in the cytosol. ATP:3-phospho-D-glycerate 1-phosphotransferase (EC 2.7.2.3), encoded by A4G25_RS05540.
- NAD + Phosphate + Glyceraldehyde3-phosphate <-> NADH + H+ + 1,3-Bisphospho-D-glycerate in the cytosol. D-Glyceraldehyde-3-phosphate:NAD+ oxidoreductase(phosphorylating) (EC 1.2.1.12, 1.2.1.59), encoded by A4G25_RS05545.
- H2O + 1,3-Bisphospho-D-glycerate -> Phosphate + H+ + 3-Phosphoglycerate in the cytosol. 3-Phospho-D-glyceroyl phosphate phosphohydrolase (EC 3.6.1.7), encoded by A4G25_RS02245.
- NADPH + H+ + 1,3-Bisphospho-D-glycerate -> NADP + Phosphate + Glyceraldehyde3-phosphate in the cytosol. D-Glyceraldehyde-3-phosphate:NADP+ oxidoreductase(phosphorylating) (EC 1.2.1.13, 1.2.1.59), encoded by A4G25_RS01035.
- Glyceraldehyde3-phosphate <-> Glycerone-phosphate in the cytosol. D-glyceraldehyde-3-phosphate aldose-ketose-isomerase (EC 5.3.1.1), encoded by A4G25_RS05535.
- NAD + Ethanol <-> NADH + H+ + Acetaldehyde in the cytosol. Ethanol:NAD+ oxidoreductase (EC 1.1.1.1, 1.1.1.71), encoded by A4G25_RS08465.
- H2O + NAD + Acetaldehyde -> NADH + Acetate + 2 H+ in the cytosol. Acetaldehyde:NAD+ oxidoreductase (EC 1.2.1.3, 1.2.1.5), encoded by A4G25_RS12040 and A4G25_RS12615.
- ATP + CoA + Acetate <-> PPi + AMP + Acetyl-CoA + H+ in the cytosol. Acetate:CoA ligase (AMP-forming) (EC 6.2.1.1), encoded by A4G25_RS00825.
- D-glucose-6-phosphate <-> beta-D-Glucose 6-phosphate in the cytosol. alpha-D-Glucose 6-phosphate ketol-isomerase (EC 5.1.3.15, 5.3.1.9), encoded by A4G25_RS05070.
- beta-D-Glucose 6-phosphate <-> D-fructose-6-phosphate in the cytosol. beta-D-Glucose 6-phosphate ketol-isomerase (EC 5.3.1.9), encoded by A4G25_RS05070.
- ATP + beta-D-Glucose <-> ADP + H+ + beta-D-Glucose 6-phosphate in the cytosol. ATP:beta-D-glucose 6-phosphotransferase (EC 2.7.1.1, 2.7.1.2), encoded by A4G25_RS01620.
- D-Glucose <-> beta-D-Glucose in the cytosol. D-glucose 1-epimerase (EC 5.1.3.3), encoded by A4G25_RS10960.

Genes: A4G25_RS00580, A4G25_RS04115, A4G25_RS04120, A4G25_RS09380, A4G25_RS00990, A4G25_RS05545, A4G25_RS12040, A4G25_RS12615, A4G25_RS05070, A4G25_RS05965, A4G25_RS00685, A4G25_RS05535, A4G25_RS04110, A4G25_RS01620, A4G25_RS05540, A4G25_RS10585, A4G25_RS05530, A4G25_RS02245, A4G25_RS08465, A4G25_RS12390, A4G25_RS12395, A4G25_RS05525, A4G25_RS00825, A4G25_RS01035, A4G25_RS10960

Subsystem: Glycolysis / Gluconeogenesis